Protein export - Klebsiella aerogenes EA1509E
KEGG pathway ear03060
Organism: Klebsiella aerogenes EA1509E (Prokaryotes > Bacteria > Enterobacteria > Klebsiella)
Derived from the reference map by orthology, which does not show that the pathway is active here.
Class: Genetic Information Processing > Folding, sorting and degradation

Genes:
- CCG31725: Protein export cytoplasm protein SecA ATPase RNA helicase (TC 3.A.5.1.1) [K03070; EC 7.4.2.8]
- CCG32751: preprotein translocase subunit SecB [K03071]
- CCG31476: preprotein translocase subunit SecD [K03072]
- CCG32379: preprotein translocase subunit SecE [K03073]
- CCG31475: preprotein translocase subunit SecF [K03074]
- CCG33129: preprotein translocase subunit SecG [K03075]
- CCG33025: preprotein translocase subunit SecY [K03076]
- CCG33936: Signal peptidase I (EC 3.4.21.89) [K03100; EC 3.4.21.89]
- CCG31818: Lipoprotein signal peptidase (EC 3.4.23.36) [K03101; EC 3.4.23.36]
- CCG33897: Signal recognition particle, subunit Ffh SRP54 (TC 3.A.5.1.1) [K03106; EC 3.6.5.4]
- CCG32891: fused signal recognition particle receptor [K03110]
- CCG32398: sec-independent protein translocase protein TatA [K03116]
- CCG32397: sec-independent protein translocase protein TatB [K03117]
- CCG32396: sec-independent protein translocase protein TatC [K03118]
- CCG31477: preprotein translocase subunit YajC [K03210]
- CCG32594: Inner membrane protein translocase component YidC, long form [K03217]
- CCG31207: sec-independent protein translocase protein TatE [K03425]
- CCG31726: secretion monitor [K13301]
